One subsystem of AGORA2 Escherichia coli O32 H37 str P4, a genome-scale metabolic model of Escherichia coli O32 H37 str P4, version 2.01: 29 reactions and 32 genes.

reaction | equation | compartment | EC | gene rule | PMID
acyl-CoA dehydrogenase (Isobutiryl-CoA) | 2 isobutyryl-CoA(4-) + O2 → 2 2-Methylprop-2-enoyl-CoA + 2 H2O | cytosol | 1.3.8.1 | UWO_RS11430 | -
dihydroxy-acid dehydratase (2,3-dihydroxy-3-methylbutanoate) | (R)-2,3-Dihydroxy-3-methylbutanoate → 3-methyl-2-oxobutanoate + H2O | cytosol | 4.2.1.9 | 1167694.3.3577.peg | -
3-methyl-2-oxobutanoate synthase | 3-Carboxy-3-hydroxy-4-methylpentanoate + CoA + H+ ⇌ 3-methyl-2-oxobutanoate + Acetyl-CoA + H2O | cytosol | 2.3.3.13, 4.1.3.12 | 1167694.3.2755.peg or 1167694.3.2756.peg | -
Valine Transaminase | 2-Oxoglutarate + L-valine ⇌ 3-methyl-2-oxobutanoate + L-glutamate | cytosol | 2.6.1.42, 2.6.1.6 | 1167694.3.3576_18.peg | -
Valine-pyruvate aminotransferase, reversible | Pyruvate + L-valine ⇌ 3-methyl-2-oxobutanoate + L-alanine | cytosol | 2.6.1.66 | 1167694.3.3547.peg | -
Isoleucine Transaminase | 2-Oxoglutarate + L-isoleucine ⇌ 3-methyl-2-oxopentanoate + L-glutamate | cytosol | 2.6.1.42 | 1167694.3.3576_18.peg | -
2-oxoisovalerate dehydrogenase (acylating; 3-methyl-2-oxopentanoate) | 3-methyl-2-oxopentanoate + CoA + NAD+ → 2-methylbutanoyl-CoA(4-) + CO2 + NADH | cytosol | 1.2.1.25 | - | -
(S)-2-methylbutanoyl-CoA:oxygen 2,3-oxidoreductase | 2 2-methylbutanoyl-CoA(4-) + O2 → 2 2-methylcrotonoyl-CoA(4-) + 2 H2O | cytosol | 1.3.8.1 | UWO_RS11430 | -
Leucine Transaminase | 2-Oxoglutarate + L-leucine ⇌ 4-methyl-2-oxopentanoate + L-glutamate | cytosol | 2.6.1.42, 2.6.1.6, 2.6.1.67 | 1167694.3.3576_18.peg | -
2-oxoisovalerate dehydrogenase (acylating; 4-methyl-2-oxopentaoate) | 4-methyl-2-oxopentanoate + CoA + NAD+ ⇌ CO2 + Isovaleryl-CoA + NADH | cytosol | 1.2.1.25 | - | -
3 hydroxyisobutyrate dehydrogenase | 3-hydroxy-2-methylpropanoate + NAD+ → 2-methyl-3-oxopropanoate + H+ + NADH | cytosol | 1.1.1.31 | UWO_RS05395 or UWO_RS16720 | -
(2R,3S)-3-methylmalate:NAD+ oxidoreductase | D-erythro-3-Methylmalate + NAD+ → 2-Oxobutanoate + CO2 + NADH | cytosol | - | 1167694.3.2757.peg | -
(S)-2-Aceto-2-hydroxybutanoate pyruvate-lyase (carboxylating) | 2-Oxobutanoate + Hydroxy ethyl Thiamin diphosphate ⇌ (S)-2-Aceto-2-hydroxybutanoate + Thiamine diphosphate | cytosol | 2.2.1.6 | 1167694.3.1927_7.peg or 1167694.3.1928_6.peg or 1167694.3.2750_7.peg or 1167694.3.2751_6.peg or 1167694.3.3574_6.peg or 1167694.3.3575_7.peg or 1167694.3.4711_7.peg | -
(S)-2-Aceto-2-hydroxybutanoate isomerase | (S)-2-Aceto-2-hydroxybutanoate ⇌ (R)-3-Hydroxy-3-methyl-2-oxopentanoate | cytosol | 1.1.1.86, 5.4.99.3 | UWO_RS05740 | -
(R)-2,3-Dihydroxy-3-methylpentanoate:NADP+ oxidoreductase | (R)-2,3-Dihydroxy-3-methylpentanoate + NADP+ ⇌ (R)-3-Hydroxy-3-methyl-2-oxopentanoate + H+ + NADPH | cytosol | 1.1.1.86 | UWO_RS05740 | -
ketol-acid reductoisomerase (2-Acetolactate) | (S)-2-Aceto-2-hydroxybutanoate + H+ + NADPH ⇌ (R)-2,3-Dihydroxy-3-methylpentanoate + NADP+ | cytosol | 1.1.1.86 | 1167694.3.3580.peg | -
Dihydroxy-acid dehydratase (2,3-dihydroxy-3-methylpentanoate) | (R)-2,3-Dihydroxy-3-methylpentanoate → 3-methyl-2-oxopentanoate + H2O | cytosol | 4.2.1.9 | 1167694.3.3577.peg | -
pyruvatethiamin diphosphate acetaldehydetransferase | H+ + Pyruvate + Thiamine diphosphate → CO2 + Hydroxy ethyl Thiamin diphosphate | cytosol | 2.2.1.6 | ((UWO_RS00485 or UWO_RS05765 or UWO_RS09550 or UWO_RS13425) and (UWO_RS05770 or UWO_RS09545 or UWO_RS13420)) or UWO_RS09715 | -
2-Acetolactate pyruvate-lyase (carboxylating) | (S)-2-Acetolactate + Thiamine diphosphate ⇌ Hydroxy ethyl Thiamin diphosphate + Pyruvate | cytosol | 2.2.1.6 | 1167694.3.1927_7.peg or 1167694.3.1928_6.peg or 1167694.3.2750_7.peg or 1167694.3.2751_6.peg or 1167694.3.3574_6.peg or 1167694.3.3575_7.peg or 1167694.3.4711_7.peg | -
Lipoamide synthase | S-Acetyldihydrolipoamide + Thiamine diphosphate → Hydroxy ethyl Thiamin diphosphate + lipoamide | cytosol | 1.2.4.1 | UWO_RS09715 | -
3-isopropylmalate dehydrogenase (EC 1.1.1.85) | 3-Carboxy-2-hydroxy-4-methylpentanoate + NAD+ ⇌ 3-Carboxy-4-methyl-2-oxopentanoate + H+ + NADH | cytosol | 1.1.1.85 | 1167694.3.2757.peg | -
2-Oxo-4-methyl-3-carboxypentanoate decarboxylation | 3-Carboxy-4-methyl-2-oxopentanoate + H+ → 4-methyl-2-oxopentanoate + CO2 | cytosol | 1.1.1.85 | - | -
3-isopropylmalate dehydratase | 3-Carboxy-2-hydroxy-4-methylpentanoate ⇌ 2-Isopropylmaleate + H2O | cytosol | 4.2.1.33 | 1167694.3.2758_15.peg or 1167694.3.2759_16.peg | -
2-isopropylmalate hydratase | 2-Isopropylmaleate + H2O ⇌ 3-Carboxy-3-hydroxy-4-methylpentanoate | cytosol | 4.2.1.33 | 1167694.3.2758_15.peg or 1167694.3.2759_16.peg | -
ketol-acid reductoisomerase (2,3-dihydroxy-3-methylbutanoate) | (R)-2,3-Dihydroxy-3-methylbutanoate + NADP+ ⇌ (S)-2-Acetolactate + H+ + NADPH | cytosol | 1.1.1.86 | 1167694.3.3580.peg | -
(S)-2-Acetolactate isomerase | (S)-2-Acetolactate ⇌ 2-Oxo-3-hydroxyisovalerate | cytosol | 5.4.99.3, 1.1.1.86 | 1167694.3.3580.peg | -
ketol-acid reductoisomerase (2,3-dihydroxy-3-methylbutanoate) | (R)-2,3-Dihydroxy-3-methylbutanoate + NADP+ ⇌ 2-Oxo-3-hydroxyisovalerate + H+ + NADPH | cytosol | 1.1.1.86 | 1167694.3.3580.peg | -
2-Methylacetyl-CoA thiolase | 2-methylacetoacetyl-CoA(4-) + CoA → Acetyl-CoA + Propanoyl-CoA | cytosol | 2.3.1.16 | UWO_RS05400 or UWO_RS17300 or UWO_RS16715 | -
Methylmalonyl Coenzyme A Decarboxylase | H+ + (S)-methylmalonyl-CoA(5-) → CO2 + Propanoyl-CoA | cytosol | 4.1.1.9 | UWO_RS06255 | -

Subsystem: Valine, leucine, and isoleucine metabolism